L-rhamnose degradation I in an organism or community that the file does not name
Subsystem of CFT073 (PaulineGHG/aucomana), a genome-scale metabolic model of an organism or community that the file does not name. It holds 5 reactions and 4 genes.

- α-L-rhamnopyranose → β-L-rhamnopyranose in the cytosol. RXN0-5306, encoded by c4850.
- β-L-rhamnopyranose ⇌ keto-L-rhamnulose in the cytosol. L-rhamnose isomerase, encoded by c4852.
- keto-L-rhamnulose → L-rhamnulofuranose in the cytosol. RXN-15356, no gene assigned.
- L-rhamnulofuranose + ATP → H+ + L-rhamnulose 1-phosphate + ADP in the cytosol. Rhamnulokinase, encoded by c4853.
- L-rhamnulose 1-phosphate ⇌ (S)-lactaldehyde + glycerone phosphate in the cytosol. Rhamnulose-1-phosphate aldolase, encoded by c4851.